Fructose and mannose metabolism in Fournierella massiliensis (metagenomic species pangenome msp_0350)
Subsystem of Gut microbiome atlas model msp_0350, a genome-scale metabolic model of Fournierella massiliensis (metagenomic species pangenome msp_0350). It holds 5 reactions.
The model file names no subsystems; reactions are grouped by the subsystem or pathway that their identifiers have in BiGG, VMH, KEGG or MetaCyc, so a group may be only a fragment of its pathway.

reaction | equation | compartment | EC | gene rule | PMID
rxn01310: alpha-D-Glucose:NADP+ 1-oxidoreductase | NADPH + D-Glucose + H+ => NADP + Sorbitol | cytosol | 1.1.1.21 | - | -
rxn06201: Protein-N(pai)-phosphohistidine:sugar N(pai)-phosphotransferase | H+ + D-Mannose + Protein N-pros-phosphohistidine => D-mannose-6-phosphate + Protein histidine | cytosol | 2.7.1.69 | - | -
rxn06348: Protein-N(pai)-phosphohistidine:sugar N(pai)-phosphotransferase | H+ + D-Fructose + Protein N-pros-phosphohistidine => D-fructose-1-phosphate + Protein histidine | cytosol | 2.7.1.69 | - | -
rxn01492: ATP:D-fructose-1-phosphate 6-phosphotransferase | ATP + D-fructose-1-phosphate => ADP + D-fructose-1,6-bisphosphate | cytosol | 2.7.1.56 | - | -
rxn01870: D-Fructose 1-phosphate D-glyceraldehyde-3-phosphate-lyase | D-fructose-1-phosphate => Glycerone-phosphate + D-Glyceraldehyde | cytosol | 4.1.2.13 | - | -